A KEGG organism pathway
Organism: Sphingorhabdus sp. SMR4y (Prokaryotes > Bacteria > Alphaproteobacteria > Sphingorhabdus)
The steps and any description are KEGG's general ones. This genome's genes are matched to them by orthology.

Reactions
* Trinitrotoluene => 4-Hydroxylamino-2,6-dinitrotoluene. Trinitrotoluene + 2 NADPH + 2 H+ <=> 4-Hydroxylamino-2,6-dinitrotoluene + 2 NADP+ + H2O (R08014, EC 1.-.-.-). Catalysed by nitroreductase / dihydropteridine reductase: nfsB (SPHFLASMR4Y_01191).
* Trinitrotoluene => 4-Hydroxylamino-2,6-dinitrotoluene. Trinitrotoluene + 2 NADH + 2 H+ <=> 4-Hydroxylamino-2,6-dinitrotoluene + 2 NAD+ + H2O (R08017, EC 1.-.-.-). Catalysed by nitroreductase / dihydropteridine reductase: nfsB.
* Trinitrotoluene => 2-Hydroxylamino-4,6-dinitrotoluene. Trinitrotoluene + 2 NADH + 2 H+ <=> 2-Hydroxylamino-4,6-dinitrotoluene + 2 NAD+ + H2O (R08042, EC 1.-.-.-). Catalysed by nitroreductase / dihydropteridine reductase: nfsB.

This pathway is Nitrotoluene degradation - Sphingorhabdus sp. SMR4y.
KEGG pathway sfla00633
Class: Metabolism > Xenobiotics biodegradation and metabolism
